Ubiquinone and other terpenoid-quinone biosynthesis in Escherichia coli str. K-12 substr. MDS42
Subsystem of Path2Models BMID000000142390, a genome-scale metabolic model of Escherichia coli str. K-12 substr. MDS42. It holds 28 reactions and 19 genes.
The model assigns no subsystems; reactions are grouped by the KEGG pathway of their KEGG reaction, so a group may be only a fragment of its pathway. Arrows are two-way because the pipeline did not curate directions.

1. 4-(2-carboxyphenyl)-4-oxobutanoyl-CoA dehydratase (cyclizing), EC 4.1.3.36
   H2O + 1,4-dihydroxy-2-naphthoyl-CoA(4-) <-> H(+) + 4-(2'-carboxyphenyl)-4-oxobutyryl-CoA  (intracellular)
   Genes: ECMDS42_1833
   KEGG R07263

2. O-Succinylbenzoate:CoA ligase (AMP-forming), EC 6.2.1.26
   diphosphate(3-) + AMP + 4-(2'-carboxyphenyl)-4-oxobutyryl-CoA <-> CoA + 2-succinatobenzoate + ATP  (intracellular)
   Genes: ECMDS42_1831
   KEGG R04030

3. (1R,6R)-6-hydroxy-2-succinylcyclohexa-2,4-diene-1-carboxylate hydrolyase (2-succinylbenzoate-forming), EC 4.2.1.113
   2-succinatobenzoate + H2O <-> (1R,6R)-2-(3-carboxylatopropanoyl)-6-hydroxycyclohexa-2,4-diene-1-carboxylate  (intracellular)
   Genes: ECMDS42_1832
   KEGG R04031

4. 2-succinyl-6-hydroxy-2,4-cyclohexadiene-1-carboxylate synthase, EC 4.2.99.20
   (1R,6R)-2-(3-carboxylatopropanoyl)-6-hydroxycyclohexa-2,4-diene-1-carboxylate + pyruvate <-> 2-succinyl-5-enolpyruvyl-6-hydroxy-3-cyclohexene-1-carboxylate  (intracellular)
   Genes: ECMDS42_1834
   KEGG R08166

5. 2-succinyl-5-enolpyruvyl-6-hydroxy-3-cyclohexene-1-carboxylate synthase, EC 2.2.1.9
   H(+) + 2-oxoglutarate + isochorismate(2-) <-> CO(2) + 2-succinyl-5-enolpyruvyl-6-hydroxy-3-cyclohexene-1-carboxylate  (intracellular)
   Genes: ECMDS42_1835
   KEGG R08165

6. 4-hydroxy-3-polyprenylbenzoate carboxy-lyase, EC 4.1.1.-
   H(+) + 4-Hydroxy-3-polyprenylbenzoate <-> CO(2) + 2-Polyprenylphenol  (intracellular)
   Genes: ECMDS42_1882 or ECMDS42_3281
   KEGG R04985

7. 2-polyprenylphenol,NADPH:oxygen oxidoreductase (6-hydroxylating)
   H2O + NADP(+) + 2-Polyprenyl-6-hydroxyphenol <-> H(+) + dioxygen + 2-Polyprenylphenol + NADPH  (intracellular)
   Genes: ECMDS42_3275
   KEGG R08768

8. R04987, EC 1.14.13.-
   3-(all-trans-octaprenyl)benzene-1,2-diol + H2O + NADP(+) <-> H(+) + 2-octaprenylphenol + dioxygen + NADPH  (intracellular)
   Genes: ECMDS42_3275
   KEGG R04987

9. 3-octaprenyl-4-hydroxybenzoate carboxy-lyase, EC 4.1.1.-
   H(+) + 4-hydroxy-3-octaprenylbenzoate <-> CO(2) + 2-octaprenylphenol  (intracellular)
   Genes: ECMDS42_1882 or ECMDS42_3281
   KEGG R04986

10. all-trans-polyprenyl diphosphate:1,4-dihydroxy-2-naphthoate polyprenyltransferase, EC 2.5.1.74
   1,4-dihydroxy-2-naphthoate + all-trans-Octaprenyl diphosphate <-> diphosphate(3-) + CO(2) + 2-Demethylmenaquinone  (intracellular)
   Genes: ECMDS42_3368
   KEGG R05617

11. S-adenosyl-L-methione:demethylmenaquinone methyltransferase, EC 2.1.1.163
   H(+) + S-adenosyl-L-homocysteine + Menaquinone <-> S-adenosyl-L-methionine + 2-Demethylmenaquinone  (intracellular)
   Genes: ECMDS42_3273
   KEGG R04993

12. S-adenosyl-L-methionine:3-polyprenylcatechol 1-O-methyltransferase, EC 2.1.1.222
   H(+) + S-adenosyl-L-homocysteine + 2-Polyprenyl-6-methoxyphenol <-> S-adenosyl-L-methionine + 2-Polyprenyl-6-hydroxyphenol  (intracellular)
   Genes: ECMDS42_1801
   KEGG R08769

13. S-adenosyl-L-methionine:3-(all-trans-octaprenyl)benzene-1,2-diol 2-O-methyltransferase, EC 2.1.1.222, 2.1.1.64
   H(+) + 2-methoxy-6-(all-trans-octaprenyl)phenol + S-adenosyl-L-homocysteine <-> S-adenosyl-L-methionine + 3-(all-trans-octaprenyl)benzene-1,2-diol  (intracellular)
   Genes: ECMDS42_1801
   KEGG R04988

14. R08781, EC 2.1.1.114, 2.1.1.64
   S-adenosyl-L-homocysteine + Ubiquinone <-> S-adenosyl-L-methionine + 2-Polyprenyl-3-methyl-5-hydroxy-6-methoxy-1,4-benzoquinone  (intracellular)
   Genes: ECMDS42_1801
   KEGG R08781

15. R08775, EC 1.14.13.-
   H2O + NADP(+) + 2-Polyprenyl-3-methyl-5-hydroxy-6-methoxy-1,4-benzoquinone <-> H(+) + dioxygen + NADPH + 2-Polyprenyl-3-methyl-6-methoxy-1,4-benzoquinone  (intracellular)
   Genes: ECMDS42_0522
   KEGG R08775

16. R08774, EC 2.1.1.201
   S-adenosyl-L-homocysteine + 2-Polyprenyl-3-methyl-6-methoxy-1,4-benzoquinone <-> S-adenosyl-L-methionine + 2-Polyprenyl-6-methoxy-1,4-benzoquinone  (intracellular)
   Genes: ECMDS42_3273
   KEGG R08774

17. R08773, EC 1.14.13.-
   H2O + 2-Polyprenyl-6-methoxy-1,4-benzoquinone <-> dioxygen + 2-Polyprenyl-6-methoxyphenol  (intracellular)
   Genes: ECMDS42_2406
   KEGG R08773

18. R04989, EC 1.14.13.-
   2-methoxy-6-(all-trans-octaprenyl)phenol + dioxygen + NADPH <-> 6-methoxy-2-octaprenyl-1,4-benzoquinone + H2O + NADP(+)  (intracellular)
   Genes: ECMDS42_2406
   KEGG R04989

19. methyltransferase, EC 2.1.1.163, 2.1.1.201
   H(+) + S-adenosyl-L-homocysteine + 2-Octaprenyl-3-methyl-6-methoxy-1,4-benzoquinone <-> S-adenosyl-L-methionine + 6-methoxy-2-octaprenyl-1,4-benzoquinone  (intracellular)
   Genes: ECMDS42_3273
   KEGG R04990

20. R05614, EC 2.1.1.64
   H(+) + S-adenosyl-L-homocysteine + Ubiquinone-8 <-> S-adenosyl-L-methionine + 5-hydroxy-6-methoxy-3-methyl-2-octaprenyl-1,4-benzoquinone  (intracellular)
   Genes: ECMDS42_1801
   KEGG R05614

21. 2-Octaprenyl-3-methyl-6-methoxy-1,4-benzoquinone ,NADPH2:oxygen oxidoreductase, EC 1.14.13.-
   H2O + NADP(+) + 5-hydroxy-6-methoxy-3-methyl-2-octaprenyl-1,4-benzoquinone <-> H(+) + dioxygen + NADPH + 2-Octaprenyl-3-methyl-6-methoxy-1,4-benzoquinone  (intracellular)
   Genes: ECMDS42_0522
   KEGG R06146

22. R06859, EC 2.1.1.163
   H(+) + Phylloquinone + S-adenosyl-L-homocysteine <-> S-adenosyl-L-methionine + demethylphylloquinone  (intracellular)
   Genes: ECMDS42_3273
   KEGG R06859

23. R06858, EC 2.5.1.-
   1,4-dihydroxy-2-naphthoate + Phytyl diphosphate <-> diphosphate(3-) + CO(2) + demethylphylloquinone  (intracellular)
   Genes: ECMDS42_3368
   KEGG R06858

24. Polyisopentenylpyrolinate:4-hydroxybenzoate nonaprenyltransferase, EC 2.5.1.-, 2.5.1.39
   H(+) + diphosphate(3-) + 4-Hydroxy-3-polyprenylbenzoate <-> 4-hydroxybenzoate + all-trans-Polyprenyl diphosphate  (intracellular)
   Genes: ECMDS42_3478
   KEGG R05000

25. chorismate pyruvate-lyase (4-hydroxybenzoate-forming), EC 4.1.3.40
   4-hydroxybenzoate + pyruvate <-> chorismate(2-)  (intracellular)
   Genes: ECMDS42_3477
   KEGG R01302

26. chorismate hydroxymutase, EC 5.4.4.2, 5.4.99.6
   chorismate(2-) <-> isochorismate(2-)  (intracellular)
   Genes: ECMDS42_0454 or ECMDS42_1836
   KEGG R01717

27. all-trans-octaprenyl-diphosphate:4-hydroxybenzoate 3-octaprenyltransferase, EC 2.5.1.-, 2.5.1.39
   4-hydroxybenzoate + all-trans-Octaprenyl diphosphate <-> diphosphate(3-) + 4-hydroxy-3-octaprenylbenzoate  (intracellular)
   Genes: ECMDS42_3478
   KEGG R05615

28. L-tyrosine:2-oxoglutarate aminotransferase, EC 2.6.1.1, 2.6.1.5, 2.6.1.57, 2.6.1.9
   2-oxoglutarate + L-tyrosine zwitterion <-> 3-(4-hydroxyphenyl)pyruvate + L-glutamate  (intracellular)
   Genes: ECMDS42_1635 or ECMDS42_3492
   KEGG R00734

Genes: ECMDS42_1834, ECMDS42_1833, ECMDS42_1831, ECMDS42_1832, ECMDS42_1835, ECMDS42_1801, ECMDS42_3275, ECMDS42_1882, ECMDS42_3281, ECMDS42_3477, ECMDS42_0454, ECMDS42_1836, ECMDS42_3478, ECMDS42_3273, ECMDS42_3368, ECMDS42_2406, ECMDS42_0522, ECMDS42_1635, ECMDS42_3492